One subsystem of Path2Models BMID000000141283, a genome-scale metabolic model of Mycobacterium tuberculosis CDC1551: 22 reactions and 38 genes.
The model assigns no subsystems; reactions are grouped by the KEGG pathway of their KEGG reaction, so a group may be only a fragment of its pathway. Arrows are two-way because the pipeline did not curate directions.

- H2O + cis-aconitate(3-) <=> isocitrate(3-) in the intracellular. isocitrate hydro-lyase (cis-aconitate-forming) (EC 4.2.1.3), encoded by MT1522.
- isocitrate(3-) <=> succinate(2-) + glyoxylate in the intracellular. isocitrate glyoxylate-lyase (succinate-forming) (EC 4.1.3.1), encoded by MT0483 or MT1966.
- H2O + acetyl-CoA(4-) + glyoxylate <=> H(+) + CoA + (S)-malate in the intracellular. acetyl-CoA:glyoxylate C-acetyltransferase (thioester-hydrolysing, carboxymethyl-forming) (EC 2.3.3.9, 4.1.3.2), encoded by MT1885.
- H(+) + NADH(2-) + oxaloacetate <=> NAD(+) + (S)-malate in the intracellular. (S)-malate:NAD+ oxidoreductase (EC 1.1.1.299, 1.1.1.37, 1.1.1.38), encoded by MT1278.
- glycine + (6S)-5,6,7,8-tetrahydrofolate + NAD(+) <=> NADH(2-) + CO(2) + NH4(+) + (6R)-5,10-methylenetetrahydrofolate in the intracellular. glycine synthase (EC 1.4.4.2, 1.8.1.4, 2.1.2.10), encoded by MT1874 or MT2267.
- H(+) + oxalyl-CoA(5-) <=> CO(2) + formyl-CoA(4-) in the intracellular. oxalyl-CoA carboxy-lyase (formyl-CoA-forming) (EC 4.1.1.8), encoded by MT0126.
- (6R)-5,10-methylenetetrahydrofolate + H2O + glycine <=> L-serine + (6S)-5,6,7,8-tetrahydrofolate in the intracellular. 5,10-Methylenetetrahydrofolate:glycine hydroxymethyltransferase (EC 2.1.2.1), encoded by MT0076 or MT1125 or MT2267.
- L-serine + glyoxylate <=> glycine + 3-hydroxypyruvate in the intracellular. L-Serine:glyoxylate aminotransferase (EC 2.6.1.45), encoded by MT0076 or MT1125.
- 2-oxoglutarate + glycine <=> glyoxylate + L-glutamate in the intracellular. Glycine:2-oxoglutarate aminotransferase (EC 2.6.1.4, 2.6.1.44), encoded by MT1956.
- H(+) + L-glutamine zwitterion + ADP + phosphate <=> NH4(+) + ATP + L-glutamate in the intracellular. L-Glutamate:ammonia ligase (ADP-forming) (EC 6.3.1.2), encoded by MT1927 or MT2278 or MT2280 or MT2928.
- hydrogen peroxide + glyoxylate <=> glycolate + dioxygen in the intracellular. Glycolate:oxygen 2-oxidoreductase (EC 1.1.3.-, 1.1.3.15), encoded by MT1296.
- H(+) + NADPH + glyoxylate <=> glycolate + NADP(+) in the intracellular. glycolate:NADP+ oxidoreductase (EC 1.1.1.26, 1.1.1.79), encoded by MT1296.
- H(+) + NADH(2-) + glyoxylate <=> glycolate + NAD(+) in the intracellular. Glycolate:NAD+ oxidoreductase (EC 1.1.1.26, 1.1.1.29, 1.1.1.79), encoded by MT1296.
- AH2 + glyoxylate <=> glycolate + an oxidized electron acceptor in the intracellular. glycolate:acceptor 2-oxidoreductase (EC 1.1.99.14), encoded by MT1296.
- 2 H(+) + 3-phospho-D-glycerate + 2-phosphonatoglycolate(3-) <=> D-ribulose 1,5-bisphosphate(4-) + dioxygen in the intracellular. D-Ribulose 1,5-bisphosphate oxygenase (EC 4.1.1.-, 4.1.1.39), encoded by MT2114 or MT2835.
- H2O + 10-formyltetrahydrofolate(2-) <=> H(+) + formate + (6S)-5,6,7,8-tetrahydrofolate in the intracellular. 10-Formyltetrahydrofolate amidohydrolase (EC 3.5.1.10), encoded by MT3041.
- H2O + cis-aconitate(3-) <=> citrate in the intracellular. citrate hydro-lyase (cis-aconitate-forming) (EC 4.2.1.3, 4.2.1.4), encoded by MT1522.
- H2O + acetyl-CoA(4-) + oxaloacetate <=> H(+) + CoA + citrate in the intracellular. acetyl-CoA:oxaloacetate C-acetyltransferase (thioester-hydrolysing) (EC 2.3.3.1, 2.3.3.3, 4.1.3.7), encoded by MT0912 or MT0920 or MT1163 or MT2573 or MT3160.
- CoA + acetoacetyl-CoA(4-) <=> 2 acetyl-CoA(4-) in the intracellular. Acetyl-CoA:acetyl-CoA C-acetyltransferase (EC 2.3.1.16, 2.3.1.9), encoded by MT0257 or MT0882 or MT0939 or MT1104 or MT1169 or MT1365 or MT3623 or MT3650 or MT3660.
- H(+) + 3-phospho-D-glycerate + ADP <=> D-glycerate + ATP in the intracellular. ATP:(R)-glycerate 3-phosphotransferase (EC 2.7.1.31), encoded by MT2261.
- succinyl-CoA(5-) <=> (R)-methylmalonyl-CoA(5-) in the intracellular. (R)-Methylmalonyl-CoA CoA-carbonylmutase (EC 5.4.99.2), encoded by MT1539 or MT1540.
- H(+) + (S)-methylmalonyl-CoA(5-) + ADP + phosphate <=> ATP + bicarbonate + propionyl-CoA(4-) in the intracellular. Propanoyl-CoA:carbon-dioxide ligase (ADP-forming) (EC 6.4.1.3), encoded by MT1001 or MT3379.

Subsystem: Glyoxylate and dicarboxylate metabolism